Organism: Saccharomyces cerevisiae S288C
Source: YMDB

Reactions of these enzymes among the pathway's metabolites:
1. PA(12:0/15:1(9Z)) + Hydrogen Ion + Cytidine triphosphate => Pyrophosphate + CDP-DG(12:0/15:1(9Z)); enzyme: Phosphatidate cytidylyltransferase (CDS1), Phosphatidate cytidylyltransferase, mitochondrial (TAM41)
2. CDP-DG(12:0/15:1(9Z)) + Glycerol 3-phosphate => PGP(16:0/16:0) + Hydrogen Ion + Cytidine monophosphate; enzyme: CDP-diacylglycerol--glycerol-3-phosphate 3-phosphatidyltransferase (PGS1)
3. PGP(16:0/16:0) + water => phosphate + PG(16:0/16:0); enzyme: Phosphatidylglycerophosphatase GEP4, mitochondrial (GEP4)
4. PG(16:0/16:0) + CDP-DG(15:1(9Z)/28:1(11Z)) => Cytidine monophosphate + Hydrogen Ion + CL(12:0/15:1(9Z)/15:1(9Z)/28:1(11Z)); enzyme: Cardiolipin synthase (CRD1)
5. CL(12:0/15:1(9Z)/15:1(9Z)/28:1(11Z)) => 1-MLCL(0:0/12:0/15:1(9Z)/15:1(9Z)); enzyme: Cld1p (N1P9W4)
6. 2-MLCL(12:0/15:1(9Z)/15:1(9Z)/0:0) => CL(12:0/15:1(9Z)/15:1(9Z)/28:1(11Z)); enzyme: Taz1p (N1NWI7)

Proteins:
Probable 1-acyl-sn-glycerol-3-phosphate acyltransferase (SLC1, YDL052C, P33333); Glycerol-3-phosphate O-acyltransferase 1 (GPT1, YBL011W, P32784); Glycerol-3-phosphate O-acyltransferase 2 (GPT2, YKR067W, P36148); Lysophospholipid acyltransferase (ALE1, YOR175C, Q08548); CDP-diacylglycerol--glycerol-3-phosphate 3-phosphatidyltransferase (PGS1, YCL004W, P25578); Phosphatidate cytidylyltransferase (CDS1, YBR029C, P38221); Cardiolipin synthase (CRD1, YDL142C, Q07560); Lipase 5 (TGL5, YOR081C, Q12043); Lipase 4 (TGL4, YKR089C, P36165); Phosphatidylglycerophosphatase GEP4, mitochondrial (GEP4, YHR100C, P38812); Taz1p (N1NWI7); Cld1p (N1P9W4); Mitochondrial distribution and morphology protein 35 (MDM35, YKL053C-A, O60200); Mitochondrial distribution and morphology protein 10 (MDM10, YAL010C, P18409); Maintenance of mitochondrial morphology protein 1 (MMM1, YLL006W, P41800); Mitochondrial distribution and morphology protein 34 (MDM34, YGL219C, P53083); Phosphatidate cytidylyltransferase, mitochondrial (TAM41, YGR046W, P53230); Protein UPS1, mitochondrial (UPS1, YLR193C, Q05776); Lysophosphatidic acid:oleoyl-CoA acyltransferase 1 (LOA1, YPR139C, Q06508); Mitochondrial distribution and morphology protein 12 (MDM12, YOL009C, Q92328)

Metabolites:
Coenzyme A; Glycerol 3-phosphate; Pyrophosphate; LPA(16:0/0:0); Cytidine triphosphate; Palmityl-CoA; Dihydroxyacetone phosphate; Cytidine monophosphate; NADPH; NADP; hexadec-2-enoyl-CoA; palmitoyl-CoA; hydron; water; phosphate; PA(16:0/16:1(9Z)); CL(12:0/15:1(9Z)/15:1(9Z)/28:1(11Z)); 1-MLCL(0:0/12:0/15:1(9Z)/15:1(9Z)); 2-MLCL(12:0/15:1(9Z)/15:1(9Z)/0:0); CDP-DG(12:0/15:1(9Z)); CDP-DG(15:1(9Z)/28:1(11Z)); PA(12:0/15:1(9Z)); PGP(16:0/16:0); PG(16:0/16:0); Glycerone phosphate

Pathway: Cardiolipin Biosynthesis CL(12:0/15:1(9Z)/15:1(9Z)/28:1(11Z)) (PW007077)